A KEGG organism pathway
Organism: Amycolatopsis sp. YIM 10 (Prokaryotes > Bacteria > Actinomycetota > Amycolatopsis) (part 5 of 12)
The steps and any description are KEGG's general ones. This genome's genes are matched to them by orthology.

[Reaction sequence 68]
(5) 3-Oxo-5,6-dehydrosuberyl-CoA semialdehyde <=> 3-Oxo-5,6-dehydrosuberyl-CoA. 3-Oxo-5,6-dehydrosuberyl-CoA semialdehyde + NADP+ + H2O <=> 3-Oxo-5,6-dehydrosuberyl-CoA + NADPH + H+ (R09820, EC 1.2.1.91). Catalysed by oxepin-CoA hydrolase / 3-oxo-5,6-dehydrosuberyl-CoA semialdehyde dehydrogenase: paaZ1.
(6) 3-Oxo-5,6-dehydrosuberyl-CoA <=> 5-Carboxy-2-pentenoyl-CoA. 3-Oxo-5,6-dehydrosuberyl-CoA + CoA <=> 5-Carboxy-2-pentenoyl-CoA + Acetyl-CoA (R09839, EC 2.3.1.223). Catalysed by 2-(1,2-epoxy-1,2-dihydrophenyl)acetyl-CoA isomerase: echA1, echA8, paaG4.
(7) 5-Carboxy-2-pentenoyl-CoA <=> (3S)-3-Hydroxyadipyl-CoA. 5-Carboxy-2-pentenoyl-CoA + H2O <=> (3S)-3-Hydroxyadipyl-CoA (R06942, EC 4.2.1.17). Catalysed by enoyl-CoA hydratase: YIM_09170, YIM_44980; 3-hydroxyacyl-CoA dehydrogenase / enoyl-CoA hydratase / 3-hydroxybutyryl-CoA epimerase: fadJ1.
(8) (3S)-3-Hydroxyadipyl-CoA <=> 3-Oxoadipyl-CoA. (3S)-3-Hydroxyadipyl-CoA + NAD+ <=> 3-Oxoadipyl-CoA + NADH + H+ (R06941, EC 1.1.1.157, 1.1.1.35). Catalysed by 3-hydroxybutyryl-CoA dehydrogenase: mmgB (YIM_03030), fadB1 (YIM_06505), paaH (YIM_23565), fadB3 (YIM_29300), fadB4 (YIM_46355); 3-hydroxyacyl-CoA dehydrogenase / enoyl-CoA hydratase / 3-hydroxybutyryl-CoA epimerase: fadJ1.
(9) 3-Oxoadipyl-CoA <=> Succinyl-CoA. Succinyl-CoA + Acetyl-CoA <=> CoA + 3-Oxoadipyl-CoA (R00829, EC 2.3.1.16). Catalysed by acetyl-CoA acyltransferase: fadA3, paaJ3, pcaF, paaJ2.

[Reaction sequence 69 (genes listed for only part of it)]
(1) L-Lysine <=> 5-Aminopentanamide. L-Lysine + Oxygen <=> 5-Aminopentanamide + CO2 + H2O (R00449, EC 1.13.12.2). Catalysed by lysine 2-monooxygenase: iaaM (YIM_39760).
(2) 5-Aminopentanamide <=> 5-Aminopentanoate. 5-Aminopentanamide + H2O <=> 5-Aminopentanoate + Ammonia (R02273, EC 3.5.1.30). Catalysed by 5-aminopentanamidase: ramA6 (YIM_39755).
(3) 5-Aminopentanoate <=> 5-Oxopentanoate. 5-Aminopentanoate + 2-Oxoglutarate <=> 5-Oxopentanoate + L-Glutamate (R02274, EC 2.6.1.48). Catalysed by 4-aminobutyrate aminotransferase / (S)-3-amino-2-methylpropionate transaminase / 5-aminovalerate transaminase: gabT1, davT2.
(4) 5-Oxopentanoate <=> Glutarate. 5-Oxopentanoate + NAD+ + H2O <=> Glutarate + NADH + H+ (R02401, EC 1.2.1.20). Catalysed by succinate-semialdehyde dehydrogenase / glutarate-semialdehyde dehydrogenase: gabD1, gabD2, gabD4, gabD5.
(5) Glutarate + 2-Oxoglutarate <=> (S)-2-Hydroxyglutarate + Succinate. Reaction R12216. No gene is listed for this step.
(6) (S)-2-Hydroxyglutarate <=> 2-Oxoglutarate. (S)-2-Hydroxyglutarate + Quinone <=> 2-Oxoglutarate + Hydroquinone (R12217, EC 1.1.5.13). Catalysed by (S)-2-hydroxyglutarate dehydrogenase: lhgO (YIM_01010).
(7) From the product of step 4: Glutarate <=> Glutaryl-CoA. Reaction R13035. No gene is listed for this step.
(8) Glutaryl-CoA <=> Crotonoyl-CoA. Glutaryl-CoA + Electron-transferring flavoprotein <=> Crotonoyl-CoA + Reduced electron-transferring flavoprotein + CO2 (R02488, EC 1.3.8.6). Catalysed by glutaryl-CoA dehydrogenase: mmgC5 (YIM_12710), mmgC9 (YIM_16710), mmgC13 (YIM_22715).
(9) Crotonoyl-CoA <=> (S)-3-Hydroxybutanoyl-CoA. Reaction R03026 (YIM_09170, YIM_44980, echA3, fadJ1), as in step 26 of reaction sequence 2.
(10) (S)-3-Hydroxybutanoyl-CoA <=> Acetoacetyl-CoA. Reaction R01975 (fadJ1, fadB2), as in step 27 of reaction sequence 2.
(11) Acetoacetyl-CoA <=> Acetyl-CoA. Reaction R00238 (fadA1, fadA2, YIM_09040, fadA3, YIM_14530, caiD2, YIM_21940, paaJ3, fadI, pcaF, paaJ2), as in step 28 of reaction sequence 2.

[Reaction sequence 70 (genes listed for only part of it)]
(1) L-Methionine <=> S-Adenosyl-L-methionine. Reaction R00177 (metK), as in step 1 of reaction sequence 40.
(2) S-Adenosyl-L-methionine <=> S-Adenosylmethioninamine. S-Adenosyl-L-methionine + H+ <=> S-Adenosylmethioninamine + CO2 (R00178, EC 4.1.1.50). Catalysed by S-adenosylmethionine decarboxylase: speH (YIM_14300).
(3) S-Adenosylmethioninamine <=> 5'-Methylthioadenosine. S-Adenosylmethioninamine + Putrescine <=> 5'-Methylthioadenosine + Spermidine (R01920, EC 2.5.1.16). Catalysed by spermidine synthase: speE1 (YIM_14295), speE2 (YIM_31005).
(4) 5'-Methylthioadenosine <=> 5-Methylthio-D-ribose. Reaction R01401. No gene is listed for this step.
(5) 5-Methylthio-D-ribose <=> S-Methyl-5-thio-D-ribose 1-phosphate. Reaction R04143. No gene is listed for this step.
Alternative to steps 4-5: 5'-Methylthioadenosine <=> S-Methyl-5-thio-D-ribose 1-phosphate. 5'-Methylthioadenosine + Orthophosphate <=> Adenine + S-Methyl-5-thio-D-ribose 1-phosphate (R01402, EC 2.4.2.28). Catalysed by purine-nucleoside/S-methyl-5'-thioadenosine phosphorylase / adenosine deaminase: yfiH.
(6) S-Methyl-5-thio-D-ribose 1-phosphate <=> S-Methyl-5-thio-D-ribulose 1-phosphate (R04420, EC 5.3.1.23). Catalysed by methylthioribose-1-phosphate isomerase: mtnA1 (YIM_40135), mtnA2 (YIM_42975).
(7) S-Methyl-5-thio-D-ribulose 1-phosphate <=> 2,3-Diketo-5-methylthiopentyl-1-phosphate. S-Methyl-5-thio-D-ribulose 1-phosphate <=> 2,3-Diketo-5-methylthiopentyl-1-phosphate + H2O (R07392, EC 4.2.1.109). Catalysed by methylthioribulose-1-phosphate dehydratase: mtnB (YIM_42985).
(8) 2,3-Diketo-5-methylthiopentyl-1-phosphate <=> 2-Hydroxy-3-keto-5-methylthiopentenyl-1-phosphate. Reaction R07393. No gene is listed for this step.
(9) 2-Hydroxy-3-keto-5-methylthiopentenyl-1-phosphate <=> 1,2-Dihydroxy-5-(methylthio)pent-1-en-3-one. Reaction R07394. No gene is listed for this step.
Alternative to steps 8-9: 2,3-Diketo-5-methylthiopentyl-1-phosphate <=> 1,2-Dihydroxy-5-(methylthio)pent-1-en-3-one. 2,3-Diketo-5-methylthiopentyl-1-phosphate + H2O <=> 1,2-Dihydroxy-5-(methylthio)pent-1-en-3-one + Orthophosphate (R07395, EC 3.1.3.77). Catalysed by enolase-phosphatase E1: mtnC (YIM_42980).
(10) 1,2-Dihydroxy-5-(methylthio)pent-1-en-3-one <=> 4-Methylthio-2-oxobutanoic acid. 1,2-Dihydroxy-5-(methylthio)pent-1-en-3-one + Oxygen <=> 4-Methylthio-2-oxobutanoic acid + Formate (R07364, EC 1.13.11.54). Catalysed by 1,2-dihydroxy-3-keto-5-methylthiopentene dioxygenase: mtnD (YIM_42990).
(11) 4-Methylthio-2-oxobutanoic acid => L-Methionine. Reaction R07396 or R12507. No gene is listed for this step.

[Reaction sequence 71 (genes listed for only part of it)]
(1) D-Ribulose 1,5-bisphosphate <=> 2-Phosphoglycolate + 3-Phospho-D-glycerate. Reaction R03140. No gene is listed for this step.
(2) 2-Phosphoglycolate <=> Glycolate. 2-Phosphoglycolate + H2O <=> Glycolate + Orthophosphate (R01334, EC 3.1.3.18). Catalysed by phosphoglycolate phosphatase: gph1 (YIM_03620), gph2 (YIM_11885), phnX (YIM_16680), gph5 (YIM_45755).
(3) Glycolate + Oxygen <=> Glyoxylate + Hydrogen peroxide (R00475, EC 1.1.3.15). Catalysed by glycolate dehydrogenase FAD-linked subunit: YIM_05955, YIM_19205, YIM_26130, YIM_46805.
(4) Hydrogen peroxide => Oxygen. 2 Hydrogen peroxide <=> Oxygen + 2 H2O (R00009, EC 1.11.1.6). Catalysed by catalase: katA (YIM_02085).
(5) From the product of step 3: Glyoxylate + L-Glutamate <=> 2-Oxoglutarate + Glycine. Glycine + 2-Oxoglutarate <=> Glyoxylate + L-Glutamate (R00372, EC 2.6.1.44, 2.6.1.-). Catalysed by alanine-glyoxylate transaminase / serine-glyoxylate transaminase / serine-pyruvate transaminase: YIM_16350, YIM_26680; 2-aminoadipate transaminase: lysN4 (YIM_48245).
Alternative to step 5: Glyoxylate <=> Glycine. L-Alanine + Glyoxylate <=> Pyruvate + Glycine (R00369, EC 2.6.1.44, 2.6.1.-). Catalysed by alanine-glyoxylate transaminase / serine-glyoxylate transaminase / serine-pyruvate transaminase: YIM_16350, YIM_26680; 2-aminoadipate transaminase: lysN4.
(6) Glycine <=> L-Serine. 5,10-Methylenetetrahydrofolate + Glycine + H2O <=> Tetrahydrofolate + L-Serine (R00945, EC 2.1.2.1). Catalysed by glycine hydroxymethyltransferase: glyA1 (YIM_02555), glyA2 (YIM_10605), glyA3 (YIM_20505), glyA4 (YIM_25600).
(7) L-Serine + Glyoxylate <=> Hydroxypyruvate + Glycine (R00588, EC 2.6.1.45). Catalysed by alanine-glyoxylate transaminase / serine-glyoxylate transaminase / serine-pyruvate transaminase: YIM_16350, YIM_26680.
(8) Hydroxypyruvate <=> D-Glycerate. D-Glycerate + NAD+ <=> Hydroxypyruvate + NADH + H+ (R01388, EC 1.1.1.26). Catalysed by glyoxylate reductase: YIM_10360.
(9) D-Glycerate <=> 3-Phospho-D-glycerate. Reaction R01514. No gene is listed for this step.
(10) From the product of step 7: Glycine <=> Ammonia. Reaction R01221 (gcvP, lpdC, pdhD, gcvT1, gcvH1, gcvH2), as in step 4 of reaction sequence 44.

[Reaction sequence 72 (genes listed for only part of it)]
(1) GTP <=> 2,5-Diamino-6-(5-phospho-D-ribosylamino)pyrimidin-4(3H)-one. GTP + 4 H2O <=> Formate + 2,5-Diamino-6-(5-phospho-D-ribosylamino)pyrimidin-4(3H)-one + 2 Orthophosphate (R00425, EC 3.5.4.25). Catalysed by GTP cyclohydrolase II: ribBA1 (YIM_08790); 3,4-dihydroxy 2-butanone 4-phosphate synthase / GTP cyclohydrolase II: ribBA1 (YIM_08790), ribBA3 (YIM_17930).
(2) 2,5-Diamino-6-(5-phospho-D-ribosylamino)pyrimidin-4(3H)-one <=> 5-Amino-6-(5'-phosphoribosylamino)uracil. Reaction R03459. No gene is listed for this step.
(3) 5-Amino-6-(5'-phosphoribosylamino)uracil <=> 5-Amino-6-(5'-phospho-D-ribitylamino)uracil. Reaction R03458. No gene is listed for this step.
(4) 5-Amino-6-(5'-phospho-D-ribitylamino)uracil <=> 5-Amino-6-(1-D-ribitylamino)uracil. 5-Amino-6-(5'-phospho-D-ribitylamino)uracil + H2O <=> 5-Amino-6-(1-D-ribitylamino)uracil + Orthophosphate (R07280, EC 3.1.3.104). Catalysed by FMN hydrolase / 5-amino-6-(5-phospho-D-ribitylamino)uracil phosphatase: YIM_07405.
(5) New starting compound: D-Ribulose 5-phosphate <=> L-3,4-Dihydroxybutan-2-one 4-phosphate. D-Ribulose 5-phosphate <=> L-3,4-Dihydroxybutan-2-one 4-phosphate + Formate (R07281, EC 4.1.99.12). Catalysed by 3,4-dihydroxy 2-butanone 4-phosphate synthase: ribBA2 (YIM_17380); 3,4-dihydroxy 2-butanone 4-phosphate synthase / GTP cyclohydrolase II: ribBA1, ribBA3.
(6) 5-Amino-6-(1-D-ribitylamino)uracil + L-3,4-Dihydroxybutan-2-one 4-phosphate <=> 6,7-Dimethyl-8-(D-ribityl)lumazine. 5-Amino-6-(1-D-ribitylamino)uracil + L-3,4-Dihydroxybutan-2-one 4-phosphate <=> 6,7-Dimethyl-8-(D-ribityl)lumazine + 2 H2O + Orthophosphate (R04457, EC 2.5.1.78). Catalysed by 6,7-dimethyl-8-ribityllumazine synthase: ribH (YIM_17935).
(7) 6,7-Dimethyl-8-(D-ribityl)lumazine <=> Riboflavin. 2 6,7-Dimethyl-8-(D-ribityl)lumazine <=> Riboflavin + 5-Amino-6-(1-D-ribitylamino)uracil (R00066, EC 2.5.1.9). Catalysed by riboflavin synthase: ribE (YIM_17925).
(8) Riboflavin <=> FMN. ATP + Riboflavin <=> ADP + FMN (R00549, EC 2.7.1.26). Catalysed by riboflavin kinase / FMN adenylyltransferase: ribF (YIM_35930).
(9) FMN <=> FAD. ATP + FMN <=> Diphosphate + FAD (R00161, EC 2.7.7.2). Catalysed by riboflavin kinase / FMN adenylyltransferase: ribF.

[Reaction sequence 73 (genes listed for only part of it)]
(1) Chorismate <=> Isochorismate (R01717, EC 5.4.4.2). Catalysed by isochorismate synthase: dhbC1 (YIM_04015), dhbC3 (YIM_26045); menaquinone-specific isochorismate synthase: dhbC2 (YIM_23030).
(2) Isochorismate <=> 2-Succinyl-5-enolpyruvyl-6-hydroxy-3-cyclohexene-1-carboxylate. Isochorismate + 2-Oxoglutarate <=> 2-Succinyl-5-enolpyruvyl-6-hydroxy-3-cyclohexene-1-carboxylate + CO2 (R08165, EC 2.2.1.9). Catalysed by 2-succinyl-5-enolpyruvyl-6-hydroxy-3-cyclohexene-1-carboxylate synthase: menD1 (YIM_23005), menD2 (YIM_45170).
(3) 2-Succinyl-5-enolpyruvyl-6-hydroxy-3-cyclohexene-1-carboxylate <=> (1R,6R)-6-Hydroxy-2-succinylcyclohexa-2,4-diene-1-carboxylate. Reaction R08166. No gene is listed for this step.
(4) (1R,6R)-6-Hydroxy-2-succinylcyclohexa-2,4-diene-1-carboxylate <=> 2-Succinylbenzoate. 2-Succinylbenzoate + H2O <=> (1R,6R)-6-Hydroxy-2-succinylcyclohexa-2,4-diene-1-carboxylate (R04031, EC 4.2.1.113). Catalysed by o-succinylbenzoate synthase: ykfB1 (YIM_03420), menC (YIM_10825).
(5) 2-Succinylbenzoate <=> 2-Succinylbenzoyl-CoA. ATP + 2-Succinylbenzoate + CoA <=> AMP + Diphosphate + 2-Succinylbenzoyl-CoA (R04030, EC 6.2.1.26). Catalysed by o-succinylbenzoate---CoA ligase: menE (YIM_45180).
(6) 2-Succinylbenzoyl-CoA <=> 1,4-Dihydroxy-2-naphthoyl-CoA. 2-Succinylbenzoyl-CoA <=> 1,4-Dihydroxy-2-naphthoyl-CoA + H2O (R07263, EC 4.1.3.36). Catalysed by naphthoate synthase: menB3 (YIM_45175).
(7) 1,4-Dihydroxy-2-naphthoyl-CoA <=> 1,4-Dihydroxy-2-naphthoate. Reaction R07262. No gene is listed for this step.
(8) 1,4-Dihydroxy-2-naphthoate + all-trans-Polyprenyl diphosphate <=> Demethylmenaquinol. all-trans-Polyprenyl diphosphate + 1,4-Dihydroxy-2-naphthoate <=> Demethylmenaquinol + Diphosphate + CO2 (R10757, EC 2.5.1.74). Catalysed by 1,4-dihydroxy-2-naphthoate polyprenyltransferase: menA (YIM_45190).
(9) Demethylmenaquinol <=> Menaquinol. Demethylmenaquinol + S-Adenosyl-L-methionine <=> Menaquinol + S-Adenosyl-L-homocysteine (R09736, EC 2.1.1.163). Catalysed by demethylmenaquinone methyltransferase / 2-methoxy-6-polyprenyl-1,4-benzoquinol methylase: ubiE10 (YIM_45135).

[Reaction sequence 74 (genes listed for only part of it)]
(1) L-Tryptophan <=> L-Formylkynurenine. L-Tryptophan + Oxygen <=> L-Formylkynurenine (R00678, EC 1.13.11.11, 1.13.11.52). Catalysed by tryptophan 2,3-dioxygenase: kynA1 (YIM_25130), kynA2 (YIM_40065); indoleamine 2,3-dioxygenase: YIM_20245.
(2) L-Formylkynurenine <=> L-Kynurenine. L-Formylkynurenine + H2O <=> Formate + L-Kynurenine (R01959, EC 3.5.1.9). Catalysed by arylformamidase: nlhH6 (YIM_25120).
(3) L-Kynurenine <=> 3-Hydroxy-L-kynurenine. L-Kynurenine + Oxygen + NADPH + H+ <=> 3-Hydroxy-L-kynurenine + NADP+ + H2O (R01960, EC 1.14.13.9). Catalysed by kynurenine 3-monooxygenase: kmo (YIM_25105).
(4) 3-Hydroxy-L-kynurenine <=> 3-Hydroxyanthranilate. 3-Hydroxy-L-kynurenine + H2O <=> 3-Hydroxyanthranilate + L-Alanine (R02668, EC 3.7.1.3). Catalysed by kynureninase: kynU1 (YIM_25135), kynU3 (YIM_40140).
(5) 3-Hydroxyanthranilate <=> 2-Amino-3-carboxymuconate semialdehyde. Reaction R02665. No gene is listed for this step.
(6) 2-Amino-3-carboxymuconate semialdehyde <=> Quinolinate. Quinolinate + H2O <=> 2-Amino-3-carboxymuconate semialdehyde (R04293). Non-enzymatic.
(7) Quinolinate <=> Nicotinate D-ribonucleotide. Reaction R03348 (nadC), as in step 3 of reaction sequence 31.
(8) Nicotinate D-ribonucleotide <=> Deamino-NAD+. Reaction R03005 (nadD), as in step 4 of reaction sequence 31.
(9) Deamino-NAD+ <=> NAD+. Reaction R00257 (nadE), as in step 5 of reaction sequence 31.

[Reaction sequence 75 (genes listed for only part of it)]
(1) Phosphoenolpyruvate + D-Erythrose 4-phosphate <=> 2-Dehydro-3-deoxy-D-arabino-heptonate 7-phosphate. Phosphoenolpyruvate + D-Erythrose 4-phosphate + H2O <=> 2-Dehydro-3-deoxy-D-arabino-heptonate 7-phosphate + Orthophosphate (R01826, EC 2.5.1.54). Catalysed by 3-deoxy-7-phosphoheptulonate synthase: aroG1 (YIM_12925), aroG2 (YIM_14155), aroF (YIM_25990), aroH (YIM_39525).
(2) 2-Dehydro-3-deoxy-D-arabino-heptonate 7-phosphate <=> 3-Dehydroquinate. 2-Dehydro-3-deoxy-D-arabino-heptonate 7-phosphate <=> 3-Dehydroquinate + Orthophosphate (R03083, EC 4.2.3.4). Catalysed by 3-dehydroquinate synthase: aroB1 (YIM_17775).
(3) 3-Dehydroquinate <=> 3-Dehydroshikimate. 3-Dehydroquinate <=> 3-Dehydroshikimate + H2O (R03084, EC 4.2.1.10). Catalysed by 3-dehydroquinate dehydratase II: aroQ (YIM_17780).
(4) 3-Dehydroshikimate <=> Shikimate. Reaction R02413. No gene is listed for this step.
(5) Shikimate <=> Shikimate 3-phosphate. ATP + Shikimate <=> ADP + Shikimate 3-phosphate (R02412, EC 2.7.1.71). Catalysed by shikimate kinase: aroK (YIM_17770).
(6) Shikimate 3-phosphate <=> 5-O-(1-Carboxyvinyl)-3-phosphoshikimate. Phosphoenolpyruvate + Shikimate 3-phosphate <=> Orthophosphate + 5-O-(1-Carboxyvinyl)-3-phosphoshikimate (R03460, EC 2.5.1.19). Catalysed by 3-phosphoshikimate 1-carboxyvinyltransferase: aroA (YIM_31375).
(7) 5-O-(1-Carboxyvinyl)-3-phosphoshikimate <=> Chorismate. 5-O-(1-Carboxyvinyl)-3-phosphoshikimate <=> Chorismate + Orthophosphate (R01714, EC 4.2.3.5). Catalysed by chorismate synthase: aroC (YIM_17765).

[Reaction sequence 76]
(1) Chorismate <=> Anthranilate. Chorismate + Ammonia <=> Anthranilate + Pyruvate + H2O (R00985, EC 4.1.3.27). Catalysed by anthranilate synthase component I: trpE (YIM_12805). Alternatively: Chorismate + L-Glutamine <=> Anthranilate + Pyruvate + L-Glutamate (R00986, EC 4.1.3.27). Catalysed by anthranilate synthase component I: trpE.
(2) Anthranilate <=> N-(5-Phospho-D-ribosyl)anthranilate. N-(5-Phospho-D-ribosyl)anthranilate + Diphosphate <=> Anthranilate + 5-Phospho-alpha-D-ribose 1-diphosphate (R01073, EC 2.4.2.18). Catalysed by anthranilate phosphoribosyltransferase: trpD (YIM_12335).
(3) N-(5-Phospho-D-ribosyl)anthranilate <=> 1-(2-Carboxyphenylamino)-1-deoxy-D-ribulose 5-phosphate (R03509, EC 5.3.1.24). Catalysed by phosphoribosyl isomerase A: priA1.
(4) 1-(2-Carboxyphenylamino)-1-deoxy-D-ribulose 5-phosphate <=> Indoleglycerol phosphate. 1-(2-Carboxyphenylamino)-1-deoxy-D-ribulose 5-phosphate <=> Indoleglycerol phosphate + CO2 + H2O (R03508, EC 4.1.1.48). Catalysed by indole-3-glycerol phosphate synthase: trpC (YIM_12815).
(5) Indoleglycerol phosphate <=> L-Tryptophan. L-Serine + Indoleglycerol phosphate <=> L-Tryptophan + D-Glyceraldehyde 3-phosphate + H2O (R02722, EC 4.2.1.20). Catalysed by tryptophan synthase alpha chain: trpA (YIM_12825); tryptophan synthase beta chain: trpB (YIM_12820).

[Reaction sequence 77]
(1) L-Glutamine <=> Carbamoyl phosphate. Reaction R00575 (carB, carA2), as in step 2 of reaction sequence 27.
(2) Carbamoyl phosphate <=> N-Carbamoyl-L-aspartate. Carbamoyl phosphate + L-Aspartate <=> Orthophosphate + N-Carbamoyl-L-aspartate (R01397, EC 2.1.3.2). Catalysed by aspartate carbamoyltransferase catalytic subunit: pyrB1 (YIM_17825), pyrB2 (YIM_29435).
(3) N-Carbamoyl-L-aspartate <=> (S)-Dihydroorotate. (S)-Dihydroorotate + H2O <=> N-Carbamoyl-L-aspartate (R01993, EC 3.5.2.3). Catalysed by dihydroorotase: pyrC2 (YIM_17830), allB3 (YIM_40935).
(4) (S)-Dihydroorotate <=> Orotate. (S)-Dihydroorotate + Quinone <=> Orotate + Hydroquinone (R01868, EC 1.3.5.2). Catalysed by dihydroorotate dehydrogenase: pyrD (YIM_35730).
(5) Orotate + 5-Phospho-alpha-D-ribose 1-diphosphate <=> Orotidine 5'-phosphate. Orotidine 5'-phosphate + Diphosphate <=> Orotate + 5-Phospho-alpha-D-ribose 1-diphosphate (R01870, EC 2.4.2.10). Catalysed by orotate phosphoribosyltransferase: pyrE (YIM_46930).
(6) Orotidine 5'-phosphate <=> UMP. Orotidine 5'-phosphate <=> UMP + CO2 (R00965, EC 4.1.1.23). Catalysed by orotidine-5'-phosphate decarboxylase: YIM_17850.

[Reaction sequence 78]
(1) 5-Amino-6-(1-D-ribitylamino)uracil <=> 5-Amino-5-(4-hydroxybenzyl)-6-(D-ribitylimino)-5,6-dihydrouracil. 5-Amino-6-(1-D-ribitylamino)uracil + L-Tyrosine + S-Adenosyl-L-methionine <=> 5-Amino-5-(4-hydroxybenzyl)-6-(D-ribitylimino)-5,6-dihydrouracil + Iminoglycine + L-Methionine + 5'-Deoxyadenosine (R12161, EC 2.5.1.147). Catalysed by FO synthase: mqnE (YIM_43415).
(2) 5-Amino-5-(4-hydroxybenzyl)-6-(D-ribitylimino)-5,6-dihydrouracil <=> 7,8-Didemethyl-8-hydroxy-5-deazariboflavin. 5-Amino-5-(4-hydroxybenzyl)-6-(D-ribitylimino)-5,6-dihydrouracil + S-Adenosyl-L-methionine <=> 7,8-Didemethyl-8-hydroxy-5-deazariboflavin + Ammonia + L-Methionine + 5'-Deoxyadenosine (R12162, EC 4.3.1.32). Catalysed by FO synthase: mqnE.
(3) New starting compound: (2S)-2-Phospholactate <=> (2S)-Lactyl-2-diphospho-5'-guanosine. (2S)-2-Phospholactate + GTP <=> (2S)-Lactyl-2-diphospho-5'-guanosine + Diphosphate (R09397, EC 2.7.7.68). Catalysed by 2-phospho-L-lactate/phosphoenolpyruvate guanylyltransferase: cofC2 (YIM_10180).
(4) (2S)-Lactyl-2-diphospho-5'-guanosine + 7,8-Didemethyl-8-hydroxy-5-deazariboflavin <=> Coenzyme F420-0. 7,8-Didemethyl-8-hydroxy-5-deazariboflavin + (2S)-Lactyl-2-diphospho-5'-guanosine <=> Coenzyme F420-0 + GMP (R09398, EC 2.7.8.28). Catalysed by LPPG:FO 2-phospho-L-lactate transferase: cofD (YIM_42555).
(5) Coenzyme F420-0 <=> Coenzyme F420-1. Coenzyme F420-0 + GTP + L-Glutamate <=> Coenzyme F420-1 + GDP + Orthophosphate (R09399, EC 6.3.2.31). Catalysed by dehydro coenzyme F420 reductase / coenzyme F420-0:L-glutamate ligase / coenzyme F420-1:gamma-L-glutamate ligase: fbiB2 (YIM_42560).
(6) Coenzyme F420-1 <=> Coenzyme F420. Coenzyme F420-1 + GTP + L-Glutamate <=> Coenzyme F420 + GDP + Orthophosphate (R09400, EC 6.3.2.34). Catalysed by dehydro coenzyme F420 reductase / coenzyme F420-0:L-glutamate ligase / coenzyme F420-1:gamma-L-glutamate ligase: fbiB2.

[Reaction sequence 79 (genes listed for only part of it)]
(1) p-Xylene <=> 4-Methylbenzyl alcohol. Reaction R05288. No gene is listed for this step.
(2) 4-Methylbenzyl alcohol <=> p-Tolualdehyde. 4-Methylbenzyl alcohol + NAD+ <=> p-Tolualdehyde + NADH + H+ (R05282, EC 1.1.1.90). Catalysed by aryl-alcohol dehydrogenase: xylB1 (YIM_15590).
(3) p-Tolualdehyde <=> Toluate. p-Tolualdehyde + NADP+ + H2O <=> Toluate + NADPH + H+ (R05289, EC 1.2.1.28). Catalysed by benzaldehyde dehydrogenase (NAD): xylC1 (YIM_19145), xylC2 (YIM_22200), xylC3 (YIM_23920).
(4) New starting compound: o-Xylene <=> 2-Methylbenzyl alcohol. Reaction R05442. No gene is listed for this step.
(5) 2-Methylbenzyl alcohol <=> 2-Methylbenzaldehyde. 2-Methylbenzyl alcohol + NAD+ <=> 2-Methylbenzaldehyde + NADH + H+ (R05348, EC 1.1.1.90). Catalysed by aryl-alcohol dehydrogenase: xylB1.
(6) 2-Methylbenzaldehyde <=> o-Toluate. 2-Methylbenzaldehyde + NADP+ + H2O <=> o-Toluate + NADPH + H+ (R05663, EC 1.2.1.28). Catalysed by benzaldehyde dehydrogenase (NAD): xylC1, xylC2, xylC3.
(7) New starting compound: m-Xylene <=> 3-Methylbenzyl alcohol. Reaction R05443. No gene is listed for this step.
(8) 3-Methylbenzyl alcohol <=> 3-Methylbenzaldehyde. 3-Methylbenzyl alcohol + NAD+ <=> 3-Methylbenzaldehyde + NADH + H+ (R05347, EC 1.1.1.90). Catalysed by aryl-alcohol dehydrogenase: xylB1.
(9) 3-Methylbenzaldehyde <=> m-Methylbenzoate. 3-Methylbenzaldehyde + NADP+ + H2O <=> m-Methylbenzoate + NADPH + H+ (R05664, EC 1.2.1.28). Catalysed by benzaldehyde dehydrogenase (NAD): xylC1, xylC2, xylC3.

[Reaction sequence 80 (genes listed for only part of it)]
(1) Malonyl-[acyl-carrier protein] <=> Malonyl-[acp] methyl ester. Reaction R09543. No gene is listed for this step.
(2) Malonyl-[acp] methyl ester <=> 3-Ketoglutaryl-[acp] methyl ester. Malonyl-[acp] methyl ester + Malonyl-[acyl-carrier protein] <=> 3-Ketoglutaryl-[acp] methyl ester + CO2 + Acyl-carrier protein (R10115, EC 2.3.1.179). Catalysed by 3-oxoacyl-[acyl-carrier-protein] synthase II: kasA, fabF1, fabF2, fabF4, fabF5, fabF6, fabF7, fabF8, fabF9, fabF10, ppsA5.
(3) 3-Ketoglutaryl-[acp] methyl ester <=> 3-Hydroxyglutaryl-[acp] methyl ester. 3-Ketoglutaryl-[acp] methyl ester + NADPH + H+ <=> 3-Hydroxyglutaryl-[acp] methyl ester + NADP+ (R10116, EC 1.1.1.100). Catalysed by 3-oxoacyl-[acyl-carrier protein] reductase: fabG2, fabG10, novJ1, fabG13, xecD1, fabG15, tsaC2, fabG17, fabG19, fabG21, fabG29, fabG30, fabG31, ycdF2, bdcA3, fabG40, fabG42, fabG43, bdcA4.
(4) 3-Hydroxyglutaryl-[acp] methyl ester <=> Enoylglutaryl-[acp] methyl ester. 3-Hydroxyglutaryl-[acp] methyl ester <=> Enoylglutaryl-[acp] methyl ester + H2O (R10117, EC 4.2.1.59). Catalysed by 3-hydroxyacyl-[acyl-carrier-protein] dehydratase: fabZ1, fabZ2, fabZ3, YIM_26905.
(5) Enoylglutaryl-[acp] methyl ester <=> Glutaryl-[acp] methyl ester. Reaction R10118. No gene is listed for this step.
(6) Glutaryl-[acp] methyl ester <=> 3-Ketopimeloyl-[acp] methyl ester. Glutaryl-[acp] methyl ester + Malonyl-[acyl-carrier protein] <=> 3-Ketopimeloyl-[acp] methyl ester + CO2 + Acyl-carrier protein (R10119, EC 2.3.1.179). Catalysed by 3-oxoacyl-[acyl-carrier-protein] synthase II: kasA, fabF1, fabF2, fabF4, fabF5, fabF6, fabF7, fabF8, fabF9, fabF10, ppsA5.
(7) 3-Ketopimeloyl-[acp] methyl ester <=> 3-Hydroxypimeloyl-[acp] methyl ester. 3-Ketopimeloyl-[acp] methyl ester + NADPH + H+ <=> 3-Hydroxypimeloyl-[acp] methyl ester + NADP+ (R10120, EC 1.1.1.100). Catalysed by 3-oxoacyl-[acyl-carrier protein] reductase: fabG2, fabG10, novJ1, fabG13, xecD1, fabG15, tsaC2, fabG17, fabG19, fabG21, fabG29, fabG30, fabG31, ycdF2, bdcA3, fabG40, fabG42, fabG43, bdcA4.
(8) 3-Hydroxypimeloyl-[acp] methyl ester <=> Enoylpimeloyl-[acp] methyl ester. 3-Hydroxypimeloyl-[acp] methyl ester <=> Enoylpimeloyl-[acp] methyl ester + H2O (R10121, EC 4.2.1.59). Catalysed by 3-hydroxyacyl-[acyl-carrier-protein] dehydratase: fabZ1, fabZ2, fabZ3, YIM_26905.
(9) Enoylpimeloyl-[acp] methyl ester <=> Pimeloyl-[acyl-carrier protein] methyl ester. Reaction R10122. No gene is listed for this step.
(10) Pimeloyl-[acyl-carrier protein] methyl ester <=> Pimeloyl-[acyl-carrier protein]. Reaction R09725. No gene is listed for this step.

[Reaction sequence 81 (genes listed for only part of it)]
(1) Sulfur-carrier protein <=> Adenylyl-[sulfur-carrier protein]. Reaction R07459. No gene is listed for this step.
(2) Adenylyl-[sulfur-carrier protein] <=> Thiocarboxy-[sulfur-carrier protein]. Reaction R07461. No gene is listed for this step.
(3) New starting compound: Glycine <=> Iminoglycine. Glycine + Oxygen <=> Iminoglycine + Hydrogen peroxide (R07463, EC 1.4.3.19). Catalysed by glycine oxidase: hcnC1 (YIM_03285).
(4) 1-Deoxy-D-xylulose 5-phosphate + Iminoglycine + Thiocarboxy-[sulfur-carrier protein] <=> 2-[(2R,5Z)-2-Carboxy-4-methylthiazol-5(2H)-ylidene]ethyl phosphate. 1-Deoxy-D-xylulose 5-phosphate + Iminoglycine + Thiocarboxy-[sulfur-carrier protein] <=> 2-[(2R,5Z)-2-Carboxy-4-methylthiazol-5(2H)-ylidene]ethyl phosphate + Sulfur-carrier protein + 2 H2O (R10247, EC 2.8.1.10). Catalysed by thiazole synthase: thiG1 (YIM_03295), thiG2 (YIM_36140).
(5) 2-[(2R,5Z)-2-Carboxy-4-methylthiazol-5(2H)-ylidene]ethyl phosphate <=> 2-(2-Carboxy-4-methylthiazol-5-yl)ethyl phosphate. Reaction R09977. No gene is listed for this step.
(6) New starting compound: Aminoimidazole ribotide <=> 4-Amino-2-methyl-5-(phosphooxymethyl)pyrimidine. Aminoimidazole ribotide + S-Adenosyl-L-methionine <=> 4-Amino-2-methyl-5-(phosphooxymethyl)pyrimidine + 5'-Deoxyadenosine + L-Methionine + Formate + CO (R03472, EC 4.1.99.17). Catalysed by phosphomethylpyrimidine synthase: thiC (YIM_03330).
(7) 4-Amino-2-methyl-5-(phosphooxymethyl)pyrimidine <=> 4-Amino-5-hydroxymethyl-2-methylpyrimidine diphosphate. ATP + 4-Amino-2-methyl-5-(phosphooxymethyl)pyrimidine <=> ADP + 4-Amino-5-hydroxymethyl-2-methylpyrimidine diphosphate (R04509, EC 2.7.4.7). Catalysed by hydroxymethylpyrimidine/phosphomethylpyrimidine kinase: thiD1 (YIM_03310), thiD2 (YIM_03325).
(8) 4-Amino-5-hydroxymethyl-2-methylpyrimidine diphosphate + 2-(2-Carboxy-4-methylthiazol-5-yl)ethyl phosphate <=> Thiamin monophosphate. 4-Amino-5-hydroxymethyl-2-methylpyrimidine diphosphate + 2-(2-Carboxy-4-methylthiazol-5-yl)ethyl phosphate <=> Thiamin monophosphate + Diphosphate + CO2 (R10712, EC 2.5.1.3). Catalysed by thiamine-phosphate pyrophosphorylase: thiE (YIM_03280).
(9) Thiamin monophosphate <=> Thiamin diphosphate. ATP + Thiamin monophosphate <=> ADP + Thiamin diphosphate (R00617, EC 2.7.4.16). Catalysed by thiamine-monophosphate kinase: thiL1 (YIM_03255), thiL2 (YIM_10230).

[Reaction sequence 82 (genes listed for only part of it)]
(1) trans-Cinnamate <=> cis-3-(3-Carboxyethenyl)-3,5-cyclohexadiene-1,2-diol. trans-Cinnamate + Oxygen + NADH + H+ <=> cis-3-(3-Carboxyethenyl)-3,5-cyclohexadiene-1,2-diol + NAD+ (R06783, EC 1.14.12.19). Catalysed by 3-phenylpropionate/trans-cinnamate dioxygenase ferredoxin reductase component: thcD1 (YIM_10650), thcD3 (YIM_22020), bedA (YIM_25620), thcD6 (YIM_36765); 3-phenylpropionate/trans-cinnamate dioxygenase ferredoxin component: hcaC (YIM_25625).
(2) cis-3-(3-Carboxyethenyl)-3,5-cyclohexadiene-1,2-diol <=> trans-2,3-Dihydroxycinnamate. Reaction R06785. No gene is listed for this step.
(3) From the substrate of step 1: trans-Cinnamate <=> trans-3-Hydroxycinnamate. Reaction R06781. No gene is listed for this step.
(4) trans-3-Hydroxycinnamate <=> trans-2,3-Dihydroxycinnamate. trans-3-Hydroxycinnamate + Oxygen + NADH + H+ <=> trans-2,3-Dihydroxycinnamate + H2O + NAD+ (R06787, EC 1.14.13.127). Catalysed by 3-(3-hydroxy-phenyl)propionate hydroxylase: pcpB4 (YIM_30285), pcpB6 (YIM_36220).
(5) trans-2,3-Dihydroxycinnamate <=> 2-Hydroxy-6-ketononatrienedioate. Reaction R06788. No gene is listed for this step.
(6) 2-Hydroxy-6-ketononatrienedioate <=> 2-Hydroxy-2,4-pentadienoate. Reaction R06789. No gene is listed for this step.
(7) 2-Hydroxy-2,4-pentadienoate <=> 4-Hydroxy-2-oxopentanoate. 2-Hydroxy-2,4-pentadienoate + H2O <=> 4-Hydroxy-2-oxopentanoate (R02601, EC 4.2.1.80). Catalysed by 2-keto-4-pentenoate hydratase: mhpD (YIM_27910).
(8) 4-Hydroxy-2-oxopentanoate <=> Acetaldehyde. Acetaldehyde + Pyruvate <=> 4-Hydroxy-2-oxopentanoate (R00750, EC 4.1.3.39). Catalysed by 4-hydroxy 2-oxovalerate aldolase: YIM_27900.
(9) Acetaldehyde <=> Acetyl-CoA. Acetaldehyde + CoA + NAD+ <=> Acetyl-CoA + NADH + H+ (R00228, EC 1.2.1.10). Catalysed by acetaldehyde dehydrogenase: mhpF (YIM_27905).

Name of this pathway: Metabolic pathways - Amycolatopsis sp. YIM 10
KEGG pathway amyy01100
